Streptococcus_danieliae_DSM22233.comb (thh32/MiMiC2): pyrimidine deoxyribonucleosides salvage
Organism: Streptococcus danieliae
3 reactions and 1 gene.
The model file names no subsystems; reactions are grouped by the subsystem or pathway that their identifiers have in BiGG, VMH, KEGG or MetaCyc, so a group may be only a fragment of its pathway.

1. ATP:thymidine 5'-phosphotransferase, EC 2.7.1.145, 2.7.1.21, 2.7.1.75
   ATP + Thymidine → H+ + ADP + dTMP  (cytosol)
   Genes: NODE_492_length_1010_cov_0.660236_816_250

2. ATP:deoxyuridine 5'-phosphotransferase, EC 2.7.1.145, 2.7.1.21, 2.7.1.75
   ATP + Deoxyuridine → H+ + ADP + dUMP  (cytosol)
   Genes: NODE_492_length_1010_cov_0.660236_816_250

3. ATP:5-fluorodeoxyuridine 5'-phosphotransferase, EC 2.7.1.145, 2.7.1.21, 2.7.1.75
   ATP + Floxuridine → ADP + 5-Fluorodeoxyuridine monophosphate  (cytosol)
   Genes: NODE_492_length_1010_cov_0.660236_816_250